Galactose metabolism in Bifidobacterium scardovii JCM 12489 = DSM 13734
Subsystem of AGORA 1.03 Bifidobacterium scardovii JCM 12489 = DSM 13734, a genome-scale metabolic model of Bifidobacterium scardovii JCM 12489 = DSM 13734. It holds 7 reactions and 18 genes.

1. galactose-6-phosphate isomerase
   6-Phospho-D-galactose ⇌ D-Tagatose 6-phosphate  (cytosol)
   Genes: g.239975.CDS.2350

2. b-galactosidase, EC 3.2.1.108, 3.2.1.23
   H2O + Lactose → D-Galactose + D-glucose  (cytosol)
   Genes: (g.239975.CDS.52 or g.239975.CDS.1784 or g.239975.CDS.852 or g.239975.CDS.2369 or g.239975.CDS.2360 or g.239975.CDS.1328 or g.239975.CDS.2018 or g.239975.CDS.205 or g.239975.CDS.791 or g.239975.CDS.1058 or g.239975.CDS.2368) or (g.239975.CDS.2360 or g.239975.CDS.1328 or g.239975.CDS.791 or g.239975.CDS.205 or g.239975.CDS.2018 or g.239975.CDS.52 or g.239975.CDS.1784 or g.239975.CDS.2369 or g.239975.CDS.852 or g.239975.CDS.1058 or g.239975.CDS.2368)

3. Galactokinase
   ATP + D-Galactose → ADP + (2R,3R,4S,5R,6R)-3,4,5-trihydroxy-6-(hydroxymethyl)oxan-2-yl phosphate + H+  (cytosol)
   Genes: g.239975.CDS.1198

4. Galactose-1-Phosphate Uridylyltransferase, EC 2.7.7.10, 2.7.7.64
   (2R,3R,4S,5R,6R)-3,4,5-trihydroxy-6-(hydroxymethyl)oxan-2-yl phosphate + H+ + UTP ⇌ Diphosphate + UDP-D-galactose(2-)  (cytosol)
   Genes: g.239975.CDS.1292

5. UDPglucose 4-Epimerase, EC 5.1.3.2
   UDPglucose ⇌ UDP-D-galactose(2-)  (cytosol)
   Genes: g.239975.CDS.367 or g.239975.CDS.223 or g.239975.CDS.1433

6. UDPglucose-Hexose-1-Phosphate Uridylyltransferase, EC 2.7.7.12
   (2R,3R,4S,5R,6R)-3,4,5-trihydroxy-6-(hydroxymethyl)oxan-2-yl phosphate + UDPglucose ⇌ D-Glucose 1-phosphate + UDP-D-galactose(2-)  (cytosol)

7. UTP-Glucose-1-Phosphate Uridylyltransferase
   D-Glucose 1-phosphate + H+ + UTP ⇌ Diphosphate + UDPglucose  (cytosol)
   Genes: g.239975.CDS.2180

Genes: g.239975.CDS.2350, g.239975.CDS.1198, g.239975.CDS.1292, g.239975.CDS.2180, g.239975.CDS.52, g.239975.CDS.1784, g.239975.CDS.852, g.239975.CDS.2369, g.239975.CDS.2360, g.239975.CDS.1328, g.239975.CDS.2018, g.239975.CDS.205, g.239975.CDS.791, g.239975.CDS.1058, g.239975.CDS.2368, g.239975.CDS.367, g.239975.CDS.223, g.239975.CDS.1433